bin25_SPAdes_re-assembly_contigs.fa_assembly.RAST.mdl (vicru93/Community-scale-metabolic-modelling-in-AD): Nicotinate and nicotinamide metabolism
Organism: an organism or community that the file does not name
8 reactions and 17 genes.
The model file names no subsystems; reactions are grouped by the subsystem or pathway that their identifiers have in BiGG, VMH, KEGG or MetaCyc, so a group may be only a fragment of its pathway.

1. Deamido-NAD+:L-glutamine amido-ligase (AMP-forming), EC 6.3.5.1
   H2O + ATP + L-Glutamine + Deamido-NAD -> NAD + PPi + AMP + L-Glutamate + 2 H+  (cytosol)
   Genes: bin25_SPAdes_re-assembly_contigs.fa_assembly.RAST.CDS.3100 and bin25_SPAdes_re-assembly_contigs.fa_assembly.RAST.CDS.2193 and bin25_SPAdes_re-assembly_contigs.fa_assembly.RAST.CDS.1934
   Rhea 24387, 24385; KEGG R00257; MetaNetX MNXR97678

2. Nicotinamide ribonucleotide phosphohydrolase, EC 3.1.3.5
   H2O + Nicotinamide ribonucleotide -> Phosphate + N-Ribosylnicotinamide  (cytosol)
   Genes: (bin25_SPAdes_re-assembly_contigs.fa_assembly.RAST.CDS.2677_mRNA and bin25_SPAdes_re-assembly_contigs.fa_assembly.RAST.CDS.2054_mRNA and bin25_SPAdes_re-assembly_contigs.fa_assembly.RAST.CDS.85 and bin25_SPAdes_re-assembly_contigs.fa_assembly.RAST.CDS.85_mRNA and bin25_SPAdes_re-assembly_contigs.fa_assembly.RAST.CDS.2054 and bin25_SPAdes_re-assembly_contigs.fa_assembly.RAST.CDS.259_mRNA and bin25_SPAdes_re-assembly_contigs.fa_assembly.RAST.CDS.259 and bin25_SPAdes_re-assembly_contigs.fa_assembly.RAST.CDS.2677) or (bin25_SPAdes_re-assembly_contigs.fa_assembly.RAST.CDS.231_mRNA and bin25_SPAdes_re-assembly_contigs.fa_assembly.RAST.CDS.231)
   Rhea 30816, 30818; KEGG R02323; MetaNetX MNXR101970

3. Nicotinamide-D-ribonucleotide amidohydrolase, EC 3.5.1.42
   H2O + Nicotinamide ribonucleotide <-> NH3 + Nicotinate ribonucleotide  (cytosol)
   Genes: bin25_SPAdes_re-assembly_contigs.fa_assembly.RAST.CDS.896 and bin25_SPAdes_re-assembly_contigs.fa_assembly.RAST.CDS.1170
   Rhea 12403, 12401; KEGG R02322; MetaNetX MNXR101969

4. Nicotinate D-ribonucleotide phosphohydrolase, EC 3.1.3.5
   H2O + Nicotinate ribonucleotide -> Phosphate + Nicotinate D-ribonucleoside  (cytosol)
   Genes: (bin25_SPAdes_re-assembly_contigs.fa_assembly.RAST.CDS.2677_mRNA and bin25_SPAdes_re-assembly_contigs.fa_assembly.RAST.CDS.2054_mRNA and bin25_SPAdes_re-assembly_contigs.fa_assembly.RAST.CDS.85 and bin25_SPAdes_re-assembly_contigs.fa_assembly.RAST.CDS.85_mRNA and bin25_SPAdes_re-assembly_contigs.fa_assembly.RAST.CDS.2054 and bin25_SPAdes_re-assembly_contigs.fa_assembly.RAST.CDS.259_mRNA and bin25_SPAdes_re-assembly_contigs.fa_assembly.RAST.CDS.259 and bin25_SPAdes_re-assembly_contigs.fa_assembly.RAST.CDS.2677) or (bin25_SPAdes_re-assembly_contigs.fa_assembly.RAST.CDS.231_mRNA and bin25_SPAdes_re-assembly_contigs.fa_assembly.RAST.CDS.231)
   Rhea 30938; KEGG R03346; MetaNetX MNXR102027

5. Nicotinamide amidohydrolase, EC 3.5.1.4, 3.5.1.19
   H2O + Nicotinamide -> NH3 + Niacin  (cytosol)
   Genes: bin25_SPAdes_re-assembly_contigs.fa_assembly.RAST.CDS.2430_mRNA and bin25_SPAdes_re-assembly_contigs.fa_assembly.RAST.CDS.2430
   Rhea 14548, 14546; KEGG R01268; MetaNetX MNXR101977

6. Nicotinate D-ribonucleotide:diphosphate phosphoribosyltransferase, EC 2.4.2.11
   PRPP + Niacin -> PPi + Nicotinate ribonucleotide  (cytosol)
   Rhea 36166, 13396; KEGG R01724; MetaNetX MNXR101910, MNXR101909

7. deamido-NAD+:ammonia ligase (AMP-forming), EC 6.3.5.1, 6.3.1.5
   ATP + NH3 + Deamido-NAD -> NAD + PPi + AMP + 2 H+  (cytosol)
   Genes: bin25_SPAdes_re-assembly_contigs.fa_assembly.RAST.CDS.3100 and bin25_SPAdes_re-assembly_contigs.fa_assembly.RAST.CDS.2193 and bin25_SPAdes_re-assembly_contigs.fa_assembly.RAST.CDS.1934
   Rhea 21191, 21189; KEGG R00189; MetaNetX MNXR101897

8. NADP+ 2'-phosphohydrolase, EC 3.1.3.2, 3.1.3.-
   H2O + NADP -> NAD + Phosphate  (cytosol)
   Rhea 28051, 28053; KEGG R00118; MetaNetX MNXR101798

Genes: bin25_SPAdes_re-assembly_contigs.fa_assembly.RAST.CDS.2677_mRNA, bin25_SPAdes_re-assembly_contigs.fa_assembly.RAST.CDS.2054_mRNA, bin25_SPAdes_re-assembly_contigs.fa_assembly.RAST.CDS.85, bin25_SPAdes_re-assembly_contigs.fa_assembly.RAST.CDS.85_mRNA, bin25_SPAdes_re-assembly_contigs.fa_assembly.RAST.CDS.2054, bin25_SPAdes_re-assembly_contigs.fa_assembly.RAST.CDS.259_mRNA, bin25_SPAdes_re-assembly_contigs.fa_assembly.RAST.CDS.259, bin25_SPAdes_re-assembly_contigs.fa_assembly.RAST.CDS.2677, bin25_SPAdes_re-assembly_contigs.fa_assembly.RAST.CDS.231_mRNA, bin25_SPAdes_re-assembly_contigs.fa_assembly.RAST.CDS.231, bin25_SPAdes_re-assembly_contigs.fa_assembly.RAST.CDS.3100, bin25_SPAdes_re-assembly_contigs.fa_assembly.RAST.CDS.2193, bin25_SPAdes_re-assembly_contigs.fa_assembly.RAST.CDS.1934, bin25_SPAdes_re-assembly_contigs.fa_assembly.RAST.CDS.896, bin25_SPAdes_re-assembly_contigs.fa_assembly.RAST.CDS.1170, bin25_SPAdes_re-assembly_contigs.fa_assembly.RAST.CDS.2430_mRNA, bin25_SPAdes_re-assembly_contigs.fa_assembly.RAST.CDS.2430